Cysteine and methionine metabolism in Filifactor alocis ATCC 35896
Subsystem of 546269.21 (emmamglass/ProbioticsAndWomensHealth), a genome-scale metabolic model of Filifactor alocis ATCC 35896. It holds 19 reactions and 25 genes.
The model file names no subsystems; reactions are grouped by the subsystem or pathway that their identifiers have in BiGG, VMH, KEGG or MetaCyc, so a group may be only a fragment of its pathway.
Identifiers like faa:HMPREF0389_00870 are KEGG genes, often of other species, which seem to stand in for this genome's matching genes.

1. Homoserine O-Succinyltransferase, EC 2.3.1.46
   Succinyl-CoA + L-Homoserine → O-Succinyl-L-homoserine + CoA  (cytosol)
   Genes: faa:HMPREF0389_00870 or msz:MSSIH_2346

2. METBALT-RXN, EC 2.5.1.48, 4.3.1.-
   H2O + O-Succinyl-L-homoserine → 2-Oxobutyrate + NH3 + Succinate + H+  (cytosol)
   Genes: bco:Bcell_3359

3. O-Succinylhomoserine (Thiol)-Lyase, EC 2.5.1.48, 4.2.99.9
   L-Cysteine + O-Succinyl-L-homoserine → (2R)-2-azaniumyl-4-{[(2R)-2-azaniumyl-2-carboxylatoethyl]sulfanyl}butanoate + Succinate + H+  (cytosol)
   Genes: bco:Bcell_3359

4. Acetyl-CoA:L-homoserine O-acetyltransferase, EC 2.3.1.31
   Acetyl-CoA + L-Homoserine → CoA + O-Acetyl-L-homoserine  (cytosol)
   Genes: faa:HMPREF0389_00870 or msz:MSSIH_2346

5. O-Acetyl-L-Homoserine:Hydrogen Sulfide S-(3-Amino-3-Carboxypropyl)Transferase, EC 2.5.1.49, 4.2.99.10
   O-Acetyl-L-homoserine + H2S → Homocysteine + Acetate  (cytosol)
   Genes: faa:HMPREF0389_00871

6. O-Acetyl-L-Homoserine Succinate-Lyase (Adding Cysteine), EC 2.5.1.48
   L-Cysteine + O-Acetyl-L-homoserine → Acetate + H+ + Cystathionine  (cytosol)
   Genes: bco:Bcell_3359

7. 5'-methylthioadenosine nucleosidase, EC 3.2.2.16, 3.2.2.9
   5-Methylthioadenosine + H2O ⇌ 5-Methylthio-D-ribose + Adenine  (cytosol)
   Genes: faa:HMPREF0389_01114

8. S-Adenosyl-L-homocysteine homocysteinylribohydrolase, EC 3.2.2.9
   H2O + S-Adenosyl-homocysteine ⇌ S-Ribosylhomocysteine + Adenine  (cytosol)
   Genes: faa:HMPREF0389_01114

9. Serine Acetyltransferase, EC 2.3.1.30
   Acetyl-CoA + L-Serine ⇌ CoA + O-Acetyl-L-serine  (cytosol)
   Genes: faa:HMPREF0389_00734

10. Cysteine Synthase, EC 2.5.1.47, 2.5.1.65
   H2S + O-Acetyl-L-serine → Acetate + L-Cysteine  (cytosol)
   Genes: faa:HMPREF0389_00735

11. L-Cysteine Hydrogen-Sulfide-Lyase (Deaminating; Pyruvate-Forming), EC 4.1.99.1, 4.4.1.1, 4.4.1.28
   H2O + L-Cysteine → NH3 + Pyruvate + H+ + H2S  (cytosol)
   Genes: mvu:Metvu_0638

12. CGT, EC 2.6.1.1, 2.6.1.3
   Mercaptopyruvate + L-Glutamate ⇌ 2-Oxoglutarate + L-Cysteine  (cytosol)
   Genes: faa:HMPREF0389_00952 or faa:HMPREF0389_00493 or faa:HMPREF0389_01442

13. 2-keto-4-methylthiobutyrate transamination, EC 2.6.1.5, 2.6.1.57
   4-methylthio 2-oxobutyrate + L-Glutamate ⇌ 2-Oxoglutarate + L-Methionine  (cytosol)
   Genes: mdv:C5Q96_00430

14. L-Cysteate:2-oxoglutarate aminotransferase, EC 2.6.1.1
   L-Cysteate + 2-Oxoglutarate ⇌ 3-Sulfopyruvate + L-Glutamate  (cytosol)
   Genes: faa:HMPREF0389_00952 or faa:HMPREF0389_00493 or faa:HMPREF0389_01442

15. 3-Sulfino-L-Alanine:2-Oxoglutarate Aminotransferase, EC 2.6.1.1
   3-Sulfinoalanine + 2-Oxoglutarate ⇌ 3-Sulfinopyruvate + L-Glutamate  (cytosol)
   Genes: faa:HMPREF0389_00952 or faa:HMPREF0389_00493 or faa:HMPREF0389_01442

16. Methionine Adenosyltransferase, EC 2.5.1.6
   H2O + ATP + L-Methionine → Phosphate + PPi + S-Adenosyl-L-methionine + H+  (cytosol)
   Genes: faa:HMPREF0389_01626

17. DNA (cytosine-5-)-methyltransferase, EC 2.1.1.37
   S-Adenosyl-L-methionine + DNA cytosine ⇌ S-Adenosyl-homocysteine + DNA 5-methylcytosine + H+  (cytosol)
   Genes: faa:HMPREF0389_01155 or anr:Ana3638_05625 or gle:CJD39_08640 or amij:EQM06_00700 or ank:AnaeK_3948 or echg:FY206_05140 or aarg:Aargi30884_20100 or blau:DQQ01_14690 or faa:HMPREF0389_00231

18. L-Methionine methanethiol-lyase (deaminating), EC 4.4.1.11
   H2O + L-Methionine → MTTL + NH3 + 2-Oxobutyrate  (cytosol)
   Genes: faa:HMPREF0389_00696

19. L-Serine hydro-lyase (deaminating), EC 4.3.1.17
   L-Serine ⇌ Dehydroalanine + H2O  (cytosol)
   Genes: faa:HMPREF0389_01608 or faa:HMPREF0389_01609

Genes: faa:HMPREF0389_01155, anr:Ana3638_05625, gle:CJD39_08640, amij:EQM06_00700, ank:AnaeK_3948, echg:FY206_05140, aarg:Aargi30884_20100, blau:DQQ01_14690, faa:HMPREF0389_00231, faa:HMPREF0389_00735, faa:HMPREF0389_00871, faa:HMPREF0389_00870, msz:MSSIH_2346, mdv:C5Q96_00430, mvu:Metvu_0638, bco:Bcell_3359, faa:HMPREF0389_00952, faa:HMPREF0389_00493, faa:HMPREF0389_01442, faa:HMPREF0389_01114, faa:HMPREF0389_00734, faa:HMPREF0389_01626, faa:HMPREF0389_01608, faa:HMPREF0389_01609, faa:HMPREF0389_00696